Lahtvee2016 - Automatically generated model for S. cerevisiae - etoh40_3 (BioModels MODEL1511100005): Proline biosynthesis
Organism: Saccharomyces cerevisiae
7 reactions.

- ATP + L-glutamate -> ADP + D-alpha-glutamyl phosphate in the cytosol. Glutamate 5-kinase (EC 2.7.2.11), no gene assigned.
- NADH + D-alpha-glutamyl phosphate -> NAD(+) + L-glutamate 5-semialdehyde + phosphate in the cytosol. Gamma-glutamyl phosphate reductase (EC 1.2.1.41), no gene assigned.
- L-glutamate 5-semialdehyde <-> (S)-1-pyrroline-5-carboxylate + H2O in the cytosol. Spontaneous conversion, no gene assigned.
- NADPH + (S)-1-pyrroline-5-carboxylate -> NADP(+) + L-proline in the cytosol. Pyrroline-5-carboxylate reductase (EC 1.5.1.2), no gene assigned.
- NADPH + D-alpha-glutamyl phosphate -> NADP(+) + L-glutamate 5-semialdehyde + phosphate in the cytosol. Gamma-glutamyl phosphate reductase (EC 1.2.1.41), no gene assigned.
- NAD(+) + L-proline -> NADH + (S)-1-pyrroline-5-carboxylate in the mitochondria. Proline oxidase, mitochondrial (EC 1.5.99.8), no gene assigned.
- L-glutamate 5-semialdehyde <-> (S)-1-pyrroline-5-carboxylate + H2O in the mitochondria. Spontaneous conversion, no gene assigned.